One subsystem of AGORA 1.03 Bacteroides massiliensis B846dnLKV334 = Timone 84634 = DSM 17679 = JCM 13223, a genome-scale metabolic model of Bacteroides massiliensis B846dnLKV334 = Timone 84634 = DSM 17679 = JCM 13223: 10 reactions and 16 genes.

1. Acetoacetyl Coenzyme A:Acetate Coa-Transferase, EC 6.2.1.16
   acetoacetate + ATP + Coenzyme A -> Acetoacetyl-CoA + AMP + Diphosphate  (cytosol)
   Genes: unknown gene and (g.29559.CDS.2887 or g.29559.CDS.1409 or g.29559.CDS.2932 or g.29559.CDS.212 or g.29559.CDS.2675 or g.29559.CDS.1834)

2. 2-Methylisocitrate Dehydratase, EC 4.2.1.99
   (Z)-but-2-ene-1,2,3-tricarboxylate + Water <-> (2S,3R)-3-hydroxybutane-1,2,3-tricarboxylate  (cytosol)
   Genes: g.29559.CDS.823 or g.29559.CDS.956

3. Methylmalonyl-CoA mutase
   Succinyl-CoA <-> (R)-methylmalonyl-CoA(5-)  (cytosol)
   Genes: g.29559.CDS.734 or g.29559.CDS.970

4. methylmalonyl-CoA epimerase, EC 5.1.99.1
   (R)-methylmalonyl-CoA(5-) <-> (S)-methylmalonyl-CoA(5-)  (cytosol)
   Genes: g.29559.CDS.919

5. S 2 Methyl 3 oxopropanoyl CoA pyruvate carboxyltransferase
   (S)-methylmalonyl-CoA(5-) + pyruvate <-> Oxaloacetate + Propanoyl-CoA  (cytosol)
   Genes: g.29559.CDS.1597

6. Malonyl CoA pyruvate carboxytransferase
   Malonyl-CoA + pyruvate <-> Acetyl-CoA + Oxaloacetate  (cytosol)
   Genes: g.29559.CDS.1597

7. Phosphate acetyltransferase, EC 2.3.1.222, 2.3.1.8
   hydrogenphosphate + Propanoyl-CoA -> Coenzyme A + Propanoyl phosphate  (cytosol)
   Genes: g.29559.CDS.2031

8. Propionate kinase, EC 2.7.2.15
   ADP + Propanoyl phosphate <-> ATP + propionate  (cytosol)
   Genes: g.29559.CDS.2923

9. 3-Oxopropanoate:NADP+ oxidoreductase (decarboxylating, CoA-acetylating)
   Coenzyme A + 3-oxopropanoate + Nicotinamide adenine dinucleotide phosphate <-> proton + Malonyl-CoA + Nicotinamide adenine dinucleotide phosphate - reduced  (cytosol)
   Genes: g.29559.CDS.294

10. 2-Oxobutanoate formate lyase, EC 2.3.1, 2.3.1.54
   2-Oxobutanoate + Coenzyme A -> Formate + Propanoyl-CoA  (cytosol)
   Genes: g.29559.CDS.639

Subsystem: Propanoate metabolism